Pathway: Quorum sensing - Chlamydia trachomatis L2b/Ams5
KEGG pathway ctlz02024
Organism: Chlamydia trachomatis L2b/Ams5 (Prokaryotes > Bacteria > Chlamydiota > Chlamydia)
The steps and any description are KEGG's general ones. This genome's genes are matched to them by orthology.
Class: Cellular Processes > Cellular community - prokaryotes

## Genes
L2BAMS5_00220: inner membrane transporter YjeM [K20265]
L2BAMS5_00771: bifunctional diaminohydroxyphosphoribosylaminopyrimidine deaminase/5-amino-6-(5-phosphoribosylamino)uracil reductase [K11752; EC 3.5.4.26, 1.1.1.193]
L2BAMS5_00200: oligopeptide ABC transporter substrate-binding protein OppA [K15580]
L2BAMS5_00201: oligopeptide transporter permease [K15581]
L2BAMS5_00202: oligopeptide ABC transporter permease OppC [K15582]
L2BAMS5_00204: dipeptide transporter ATP-binding subunit [K15583]
L2BAMS5_00203: oligopeptide transporter ATP-binding component [K10823]
L2BAMS5_00141: putative ABC transporter periplasmic-binding protein [K02035]
L2BAMS5_00175: putative ABC transporter periplasmic-binding protein [K02035]
L2BAMS5_00503: putative ABC transporter periplasmic-binding protein [K02035]
L2BAMS5_00502: microcin C ABC transporter permease YejB [K02033]
L2BAMS5_00501: microcin C ABC transporter permease [K02034]
L2BAMS5_00730: oligopeptide transporter ATP-binding component [K02031]
L2BAMS5_00729: dipeptide transporter ATP-binding subunit [K02032]
L2BAMS5_00257: putative inner membrane protein translocase component YidC [K03217]
L2BAMS5_00468: bifunctional preprotein translocase subunit SecD/SecF [K12257]
L2BAMS5_00327: preprotein translocase subunit SecE [K03073]
L2BAMS5_00364: preprotein translocase subunit SecG [K03075]
L2BAMS5_00537: preprotein translocase subunit SecY [K03076]
L2BAMS5_00786: preprotein translocase subunit YajC [K03210]
L2BAMS5_00741: preprotein translocase subunit SecA [K03070; EC 7.4.2.8]
L2BAMS5_00874: signal recognition particle-docking protein FtsY [K03110]
L2BAMS5_00027: signal recognition particle protein [K03106; EC 3.6.5.4]
